One subsystem of Enterobacter-Hormaechei (paromita98/RECONSTRUCTION-OF-GENOME-SCALE-METABOLIC-MODEL), a genome-scale metabolic model of Enterobacter hormaechei: 3 reactions and 3 genes.

- L-Histidine -> NH3 + Urocanate in the cytosol. L-histidine ammonia-lyase (urocanate-forming) (EC 4.3.1.3), encoded by NZ_CP035385_1_1369679_1371190.
- H2O + Urocanate -> H+ + 4-Imidazolone-5-propanoate in the cytosol. 4,5-Dihydro-4-oxo-5-imidazolepropanoate hydro-lyase (EC 4.2.1.49), encoded by NZ_CP035385_1_1367994_1369655.
- H2O + H+ + 4-Imidazolone-5-propanoate -> N-Formimino-L-glutamate in the cytosol. 4-imidazolone-5-propanoate amidohydrolase (EC 3.5.2.7), encoded by NZ_CP035385_1_1364954_1366171.

Subsystem: L-histidine degradation VI